# Protein export - Yersinia pestis D182038
KEGG pathway ypx03060
Organism: Yersinia pestis D182038 (Prokaryotes > Bacteria > Enterobacteria > Yersinia)
Derived from the reference map by orthology, which does not show that the pathway is active here.
Class: Genetic Information Processing > Folding, sorting and degradation

## Genes
- secY (YPD8_0203): preprotein translocase SecY [K03076]
- secE (YPD8_3304): translocase [K03073]
- YPD8_2787: protein-export membrane protein SecD [K03072]
- secF (YPD8_2786): protein export protein SecF [K03074]
- yajC (YPD8_2788): preprotein translocase subunit YajC [K03210]
- YPD8_3616: membrane protein [K03217]
- secA (YPD8_0496): translocase [K03070; EC 7.4.2.8]
- secB (YPD8_0064): export protein SecB [K03071]
- YPD8_0495: SecA regulator SecM [K13301]
- ffh (YPD8_2883): signal recognition particle protein [K03106; EC 3.6.5.4]
- YPD8_3362: cell division protein [K03110]
- tatB (YPD8_3327): Sec-independent protein translocase protein TatB [K03117]
- tatC (YPD8_3326): Sec-independent protein translocase protein TatC [K03118]
- lepB (YPD8_2377): signal peptidase I [K03100; EC 3.4.21.89]
- lspA (YPD8_0415): signal peptidase II [K03101; EC 3.4.23.36]
